One subsystem of Ylipolytica (BioSystemsUM/merlinv4_paper), a genome-scale metabolic model of Yarrowia lipolytica CLIB122: 55 reactions and 37 genes.

reaction | equation | compartment | EC | gene rule | PMID
aldehyde dehydrogenase phenylacetaldehyde NAD | H2O + Nicotinamide adenine dinucleotide + Phenylacetaldehyde → 2 H + Nicotinamide adenine dinucleotide reduced + Phenylacetic_acid | cytoplasm | - | (YALI0D07942g) or (YALI0F04444g) | -
aldehyde dehydrogenase indole 3 acetaldehyde NAD mitochondrial | H2O + Nicotinamide adenine dinucleotide + Indole 3 acetaldehyde → 2 H + Nicotinamide adenine dinucleotide reduced + Indole 3 acetate | mitochondrion | 1.2.1.3 | YALI0C03025g | -
aldehyde dehydrogenase indole 3 acetaldehyde NADP mitochondrial | H2O + Nicotinamide adenine dinucleotide phosphate + Indole 3 acetaldehyde → 2 H + Nicotinamide adenine dinucleotide phosphate reduced + Indole 3 acetate | mitochondrion | 1.2.1.5 | YALI0B01298g and YALI0C03025g and YALI0E00264g and YALI0F23793g | -
aldehyde dehydrogenase acetylaldehyde NAD mitochondrial | H2O + Nicotinamide adenine dinucleotide + Acetaldehyde → 2 H + Nicotinamide adenine dinucleotide reduced + Acetate | mitochondrion | 1.2.1.3, 1.2.1.5 | YALI0C03025g | -
aldehyde dehydrogenase acetaldehyde NADP | H2O + Nicotinamide adenine dinucleotide + Acetaldehyde → 2 H + Nicotinamide adenine dinucleotide reduced + Acetate | cytoplasm | 1.2.1.-, 1.2.1.4, 1.2.1.5 | YALI0C03025g | -
aldehyde dehydrogenase acetylaldehyde NADP mitochondrial | H2O + Nicotinamide adenine dinucleotide phosphate + Acetaldehyde → 2 H + Nicotinamide adenine dinucleotide phosphate reduced + Acetate | mitochondrion | 1.2.1.-, 1.2.1.4, 1.2.1.5 | YALI0C03025g | -
amidase | H2O + 2_Phenylacetamide → Phenylacetic_acid + Ammonium | cytoplasm | 3.5.1.11, 3.5.1.4 | YALI0E11847g | -
amidase | H2O + Indole 3 acetamide → Indole 3 acetate + Ammonium | cytoplasm | 3.5.1.4 | YALI0E11847g | -
catalase A peroxisomal | 2 Hydrogen_peroxide → O2 + 2 H2O | peroxisome | 1.11.1.21, 1.11.1.6 | YALI0F30987g | -
2 deoxy D arabino heptulosonate 7 phosphate synthetase mitochondrial | H2O + Phosphoenolpyruvate + D Erythrose 4 phosphate → 2 Dehydro 3 deoxy D arabino heptonate 7 phosphate + Phosphate | mitochondrion | 2.5.1.54 | YALI0B20020g | -
diamine transaminase | Acetyl_CoA + Spermine → H + Coenzyme_A + N1_Acetylspermine | cytoplasm | 2.3.1.57 | - | -
poylamine oxidase | H2O + O2 + N1_Acetylspermine → Hydrogen_peroxide + N1_Acetylspermidine + 3_Aminopropanal | cytoplasm | 1.5.3.16 | - | -
polyamine oxidase | H2O + O2 + N1_Acetylspermidine → N_Acetylputrescine + Hydrogen_peroxide + 3_Aminopropanal | cytoplasm | - | - | -
catalase | 2 Hydrogen_peroxide → 2 H2O + O2 | cytoplasm | 1.11.1.21, 1.11.1.6 | YALI0E34265g and YALI0E34749g and YALI0F30987g | -
Indole 3 pyruvate decarboxylase | H + Indolepyruvate ⇌ CO2 + Indole 3 acetaldehyde | cytoplasm | 4.1.1.43, 4.1.1.74 | YALI0D06930g | -
aldehyde dehydrogenase indole 3 acetaldehyde NADP | H2O + Nicotinamide adenine dinucleotide phosphate + Indole 3 acetaldehyde → 2 H + Nicotinamide adenine dinucleotide phosphate reduced + Indole 3 acetate | cytoplasm | 1.2.1.5 | YALI0C03025g | -
Phenylalanyl tRNA synthetase | ATP + L_Phenylalanine + tRNA Phe → AMP + Diphosphate + L Phenylalanyl tRNA Phe | cytoplasm | 6.1.1.20 | YALI0C18535g and YALI0D16643g and YALI0E22979g | -
phenylalanyl tRNA synthetase mitochondrial | ATP + L_Phenylalanine + tRNA Phe → AMP + Diphosphate + L Phenylalanyl tRNA Phe | mitochondrion | 6.1.1.20 | YALI0C18535g and YALI0D16643g and YALI0E22979g | -
3 deoxy D arabino heptulosonate 7 phosphate synthetase | H2O + Phosphoenolpyruvate + D Erythrose 4 phosphate → Phosphate + 2 Dehydro 3 deoxy D arabino heptonate 7 phosphate | cytoplasm | 2.5.1.54 | (YALI0C06952g) or (YALI0B20020g) | -
3 dehydroquinate synthase | 2 Dehydro 3 deoxy D arabino heptonate 7 phosphate → Phosphate + 3_Dehydroquinate | cytoplasm | 4.2.3.4 | YALI0F12639g | -
3 dehydroquinate dehydratase irreversible | 3_Dehydroquinate → H2O + 3_Dehydroshikimate | cytoplasm | 4.2.1.10 | YALI0F12639g | -
shikimate dehydrogenase | H + Nicotinamide adenine dinucleotide phosphate reduced + 3_Dehydroshikimate → Nicotinamide adenine dinucleotide phosphate + Shikimate | cytoplasm | - | YALI0F12639g | -
shikimate kinase | ATP + Shikimate → H + ADP + Shikimate 5 phosphate | cytoplasm | 2.7.1.71 | YALI0F12639g | -
3 phosphoshikimate 1 carboxyvinyltransferase irreversible | Phosphoenolpyruvate + Shikimate 5 phosphate → Phosphate + 5 O 1 Carboxyvinyl 3 phosphoshikimate | cytoplasm | - | YALI0F12639g | -
chorismate synthase | 5 O 1 Carboxyvinyl 3 phosphoshikimate → Phosphate + chorismate | cytoplasm | 4.2.3.5 | YALI0D17930g | -
chorismate mutase | chorismate → Prephenate | cytoplasm | 5.4.99.5 | YALI0E17479g | -
prephenate dehydrogenase | Nicotinamide adenine dinucleotide + Prephenate → 3 4 Hydroxyphenyl pyruvate + CO2 + Nicotinamide adenine dinucleotide reduced | cytoplasm | 1.3.1.12 | - | -
4 Hydroxyphenylpyruvateoxygen oxidoreductase | 3 4 Hydroxyphenyl pyruvate + O2 → CO2 + Homogentisate | cytoplasm | 1.13.11.27 | - | -
Homogentisateoxygen 1 2 oxidoreductase decyclizing | O2 + Homogentisate → H + 4_Maleylacetoacetate | cytoplasm | 1.13.11.5 | - | -
maleylacetoacetate isomerase | 4_Maleylacetoacetate → 4_Fumarylacetoacetate | cytoplasm | 5.2.1.2 | - | -
fumarylacetoacetase | H2O + 4_Fumarylacetoacetate → H + Fumarate + Acetoacetate | cytoplasm | 3.7.1.2 | - | -
tyrosine transaminase | 2_Oxoglutarate + L_Tyrosine ⇌ 3 4 Hydroxyphenyl pyruvate + L_Glutamate | cytoplasm | 2.6.1.1, 2.6.1.5, 2.6.1.57 | YALI0E20977g | -
tyrosine transaminase irreversible | 3 4 Hydroxyphenyl pyruvate + L_Glutamate → 2_Oxoglutarate + L_Tyrosine | cytoplasm | 2.6.1.1, 2.6.1.5, 2.6.1.57 | (YALI0E20977g) or (YALI0C05258g) | - Closed in the default model.
phenylalanine transaminase | 2_Oxoglutarate + L_Phenylalanine ⇌ L_Glutamate + Phenylpyruvate | cytoplasm | 2.6.1.1, 2.6.1.5, 2.6.1.57 | YALI0C05258g | -
tyrosyl tRNA synthetase | ATP + L_Tyrosine + tRNA Tyr → AMP + Diphosphate + L Tyrosyl tRNA Tyr | cytoplasm | 6.1.1.1 | YALI0C15224g | -
prephenate dehydrogenase NADP | Nicotinamide adenine dinucleotide phosphate + Prephenate → Nicotinamide adenine dinucleotide phosphate reduced + 3 4 Hydroxyphenyl pyruvate + CO2 | cytoplasm | 1.3.1.13 | YALI0F17644g | -
prephenate dehydratase | H + Prephenate → H2O + CO2 + Phenylpyruvate | cytoplasm | 4.2.1.51, 4.2.1.91 | YALI0B17336g | -
Spermidine acetyltransferase | Acetyl_CoA + Spermidine → H + Coenzyme_A + N1_Acetylspermidine | cytoplasm | 2.3.1.57 | - | -
Tryptophanyl tRNA synthetase mitochondrial | ATP + tRNA Trp + L_Tryptophan → AMP + Diphosphate + L Tryptophanyl tRNA Trp | mitochondrion | 6.1.1.2 | YALI0B08943g and YALI0C18425g | -
tyrosine transaminase mitochondrial | 2_Oxoglutarate + L_Tyrosine ⇌ 3 4 Hydroxyphenyl pyruvate + L_Glutamate | mitochondrion | - | YALI0B02178g | -
tyrosine transaminase peroxisomal | 2_Oxoglutarate + L_Tyrosine ⇌ 3 4 Hydroxyphenyl pyruvate + L_Glutamate | peroxisome | - | YALI0F29337g | -
tyrosyl tRNA synthetase mitochondrial | ATP + L_Tyrosine + tRNA Tyr → AMP + Diphosphate + L Tyrosyl tRNA Tyr | mitochondrion | 6.1.1.1 | YALI0E29139g | -
3 hydroxyanthranilate 3 4 dioxygenase | O2 + 3_Hydroxyanthranilate → H + 2 Amino 3 carboxymuconate semialdehyde | cytoplasm | 1.13.11.6 | YALI0B02852g | -
picolinic acid decarboxylase | H + 2 Amino 3 carboxymuconate semialdehyde → CO2 + 2 Aminomuconate 6 semialdehyde | cytoplasm | 4.1.1.45 | - | -
aminomuconate semialdehyde dehydrogenase | H2O + Nicotinamide adenine dinucleotide + 2 Aminomuconate 6 semialdehyde → 2 H + Nicotinamide adenine dinucleotide reduced + 2_Aminomuconate | cytoplasm | 1.2.1.32 | - | -
N Formyl L kynurenine amidohydrolase | H2O + L_Formylkynurenine → H + Formate + L_Kynurenine | cytoplasm | 3.5.1.9 | - | -
kynureninase | H2O + L_Kynurenine → H + L_Alanine + Anthranilate | cytoplasm | 3.7.1.3 | YALI0B22902g | -
anthranilate phosphoribosyltransferase | 5 Phospho alpha D ribose 1 diphosphate + Anthranilate → Diphosphate + N 5 Phospho D ribosyl anthranilate | cytoplasm | 2.4.2.18 | YALI0D27170g | -
phosphoribosylanthranilate isomerase irreversible | N 5 Phospho D ribosyl anthranilate → 1 2 Carboxyphenylamino 1 deoxy D ribulose 5 phosphate | cytoplasm | 5.3.1.24 | YALI0B07667g | -
indole 3 glycerol phosphate synthase | H + 1 2 Carboxyphenylamino 1 deoxy D ribulose 5 phosphate → H2O + CO2 + C 3 Indolyl glycerol 3 phosphate | cytoplasm | 4.1.1.48 | YALI0D11110g | -
tryptophan synthase indoleglycerol phosphate | L_Serine + C 3 Indolyl glycerol 3 phosphate → H2O + L_Tryptophan + Glyceraldehyde 3 phosphate | cytoplasm | 4.2.1.20 | YALI0F24893g | -
L Tryptophanoxygen 2 3 oxidoreductase decyclizing | O2 + L_Tryptophan → L_Formylkynurenine | cytoplasm | 1.13.11.11, 1.13.11.52 | YALI0F26455g | -
Tryptophanyl tRNA synthetase | ATP + L_Tryptophan + tRNA Trp → AMP + Diphosphate + L Tryptophanyl tRNA Trp | cytoplasm | 6.1.1.2 | YALI0B08943g and YALI0C18425g | -
kynurenine 3 monooxygenase | H + Nicotinamide adenine dinucleotide phosphate reduced + O2 + L_Kynurenine → H2O + Nicotinamide adenine dinucleotide phosphate + 3 Hydroxy L kynurenine | cytoplasm | 1.14.13.9 | YALI0D09867g | -
3 Hydroxy L kynurenine hydrolase | H2O + 3 Hydroxy L kynurenine → 3_Hydroxyanthranilate + L_Alanine | cytoplasm | 3.7.1.3 | YALI0B22902g | -

Subsystem: Tyrosine Tryptophan and Phenylalanine Metabolism